AGORA2 Escherichia coli 97 0259: Fructose and mannose metabolism
Organism: Escherichia coli 97 0259
29 reactions and 58 genes.

- 2-(alpha-D-Mannosyl)-3-phosphoglycerate + H2O <=> H+ + 2(alpha-D-Mannosyl)-D-glycerate + phosphate in the cytosol. alpha-D-mannosyl-3-phosphoglycerate phosphohydrolase, encoded by WP_000213425.1.
- beta-D-Fructose 2-phosphate + H2O <=> D-Fructose + H+ + phosphate in the cytosol. D-Fructose 2-phosphate phosphatase, encoded by WP_001366377.1.
- ATP + D-Fructose => ADP + D-Fructose 6-phosphate + H+ in the cytosol. Hexokinase (D-Fructose:ATP) (EC 2.7.1.1, 2.7.1.4), no gene assigned.
- ADP + D-Fructose 6-phosphate <=> AMP + D-Fructose 1,6-bisphosphate + H+ in the cytosol. ADP:D-fructose-6-phosphate 1-phosphotransferase, encoded by WP_024177877.1 or EC990741_RS04010 or WP_024045070.1.
- D-Mannitol 1-phosphate + NAD+ <=> D-Fructose 6-phosphate + H+ + NADH in the cytosol. mannitol-1-phosphate 5-dehydrogenase (EC 1.1.1.17), encoded by (EC990741_RS03195 or WP_071524622.1 or WP_000645372.1) or (WP_071524622.1 or WP_000645372.1 or EC990741_RS03195).
- D-Mannose 6-phosphate <=> D-Fructose 6-phosphate in the cytosol. Mannose-6-Phosphate Isomerase (EC 5.3.1.8), encoded by EC990741_RS17215 or EC990741_RS19280 or EC990741_RS19370 or WP_001170663.1.
- NAD+ + D-Sorbitol 6-phosphate <=> D-Fructose 6-phosphate + H+ + NADH in the cytosol. sorbitol-6-phosphate dehydrogenase (EC 1.1.1.140), encoded by (EC990741_RS09420 or WP_001195415.1 or EC990741_RS05405) or (WP_001195415.1 or EC990741_RS09420 or EC990741_RS05405).
- ATP + D-Fructose => ADP + D-Fructose 1-phosphate + H+ in the cytosol. Ketohexokinase (EC 2.7.1.3), encoded by EC990741_RS01360.
- D-Fructose 1-phosphate <=> Dihydroxyacetone phosphate + D-Glyceraldehyde in the cytosol. D-Fructose 1-Phosphate D-Glyceraldehyde-3-Phosphate-Lyase (EC 4.1.2.13), encoded by EC990741_RS10570 or WP_000440775.1.
- L-Fuculose 1-phosphate <=> Dihydroxyacetone phosphate + (S)-lactaldehyde in the cytosol. L-fuculose 1-phosphate aldolase (EC 4.1.2.17), encoded by (EC990741_RS09865 or EC990741_RS01545) or EC990741_RS15710.
- L-Rhamnulose 1-phosphate <=> Dihydroxyacetone phosphate + (S)-lactaldehyde in the cytosol. Rhamnulose-1-phosphate aldolase (EC 4.1.2.19), encoded by EC990741_RS04730 or WP_001179713.1.
- ATP + D-Glyceraldehyde => ADP + Glyceraldehyde 3-phosphate + H+ in the cytosol. Triokinase (EC 2.7.1.28), encoded by WP_001366504.1 or EC990741_RS13295.
- D-glucose <=> D-Fructose in the cytosol. xylose isomerase (EC 5.3.1.5), encoded by (WP_001149572.1 or EC990741_RS07530) or (EC990741_RS05430 or WP_000789984.1).
- ATP + Erythritol <=> ADP + D-Erythritol 4-phosphate in the cytosol. ATP:erythritol 4-phosphotransferase, encoded by EC990741_RS05050 or WP_000136788.1.
- beta-D-fructofuranose 2,6-bisphosphate(4-) + H2O => D-Fructose 6-phosphate + phosphate in the cytosol. Fructose-2, 6-Bisphosphate 2-Phosphatase (EC 3.1.3.46), encoded by EC990741_RS13130.
- L-fucose <=> L-fuculose in the cytosol. L-fucose isomerase (EC 5.3.1.25), encoded by EC990741_RS09875 or WP_000724153.1.
- ATP + L-fuculose => ADP + L-Fuculose 1-phosphate + H+ in the cytosol. L-fuculokinase (EC 2.7.1.51), encoded by WP_001366560.1 or EC990741_RS09880.
- ATP + L-fucose => ADP + L-Fucose 1-phosphate + H+ in the cytosol. Fucokinase (EC 2.7.1.52), encoded by EC990741_RS14610 or WP_000091263.1.
- ATP + D-Mannose => ADP + H+ + D-Mannose 6-phosphate in the cytosol. Hexokinase (D-Mannose:ATP) (EC 2.7.1.1, 2.7.1.7), no gene assigned.
- D-Mannose 1-phosphate <=> D-Mannose 6-phosphate in the cytosol. Phosphomannomutase (EC 5.4.2.8), encoded by EC990741_RS19365 or EC990741_RS19270.
- GDP + H+ + D-Mannose 1-phosphate => GDP-alpha-D-mannose(2-) + phosphate in the cytosol. Mannose-1-Phosphate Guanylyltransferase (GDP) (EC 2.7.7.22), encoded by (EC990741_RS19370 or EC990741_RS19280) or (EC990741_RS19280 or EC990741_RS19370).
- GDP-alpha-D-mannose(2-) => GDP-4-dehydro-6-deoxy-alpha-D-mannose(2-) + H2O in the cytosol. GDP-D-Mannose Dehydratase (EC 4.2.1.47), encoded by EC990741_RS19295 or WP_000048190.1 or WP_000335121.1 or EC990741_RS19390.
- GDP-4-dehydro-6-deoxy-alpha-D-mannose(2-) + H+ + NADPH => GDP-L-fucose(2-) + NADP+ in the cytosol. GDP-L-Fucose Synthase (EC 1.1.1.271), encoded by EC990741_RS19385 or EC990741_RS19290.
- H2O + mannotriose (beta-1,4) <=> D-Galactose + Melibiose in the cytosol. Alpha-galactosidase (EC 3.2.1.22), encoded by EC990741_RS05880.
- H2O + D-Mannitol 1-phosphate => D-Mannitol + phosphate in the cytosol. mannitol 1 phosphatase, encoded by EC990741_RS21005.
- L-Rhamnose <=> L-Rhamnulose in the cytosol. L-rhamnose isomerase (EC 5.3.1.14), encoded by (WP_001366753.1 or EC990741_RS04735) or (WP_001366753.1 or EC990741_RS04735).
- ATP + L-Rhamnulose => ADP + H+ + L-Rhamnulose 1-phosphate in the cytosol. rhamnulokinase (EC 2.7.1.5), encoded by EC990741_RS04740 or WP_000144115.1.
- H2O + NAD+ + Salicylaldehyde <=> 2 H+ + NADH + Salicylic acid, o-Hydroxybenzoic acid in the cytosol. salicylaldehyde:NAD+ oxidoreductase, encoded by WP_001289170.1 or WP_000799961.1 or EC990741_RS06740.
- NADPH + L-Sorbose 1-phosphate <=> NADP+ + D-Sorbitol 6-phosphate in the cytosol. L-sorbose 1-phosphate reductase (EC 1.1.1.-), encoded by WP_000858540.1 or WP_000853189.1 or EC990741_RS05380.